Path2Models BMID000000141468: Biosynthesis of unsaturated fatty acids
Organism: Caenorhabditis elegans
14 reactions and 24 genes.
The model assigns no subsystems; reactions are grouped by the KEGG pathway of their KEGG reaction, so a group may be only a fragment of its pathway. Arrows are two-way because the pipeline did not curate directions.

reaction | equation | compartment | EC | gene rule | PMID
MNXR36453_i: R07762 | CO(2) + 3-Oxostearoyl-[acp] + holo-[acyl-carrier protein] <-> carboxyacetyl-[acyl-carrier protein] + palmitoyl-[acyl-carrier protein] | intracellular | 2.3.1.179, 2.3.1.199, 2.3.1.41 | CELE_F10G8_9 | -
MNXR44312_i: R07952 | H(+) + NADH(2-) + (6Z,9Z,12Z,15Z,18Z)-3-Oxotetracosapenta-6,9,12,15,18-enoyl-CoA <-> NAD(+) + (6Z,9Z,12Z,15Z,18Z)-3-Hydroxytetracosapenta-6,9,12,15,18-enoyl-CoA | intracellular | 1.1.1.211 | CELE_C29F3_1 or CELE_T08B2_7 | -
MNXR44311_i: R07951 | H2O + (2E,6Z,9Z,12Z,15Z,18Z)-Tetracosahexa-2,6,9,12,15,18-enoyl-CoA <-> (6Z,9Z,12Z,15Z,18Z)-3-Hydroxytetracosapenta-6,9,12,15,18-enoyl-CoA | intracellular | 4.2.1.- | CELE_C29F3_1 or CELE_T08B2_7 | -
MNXR1839_i: R07765 | H(+) + NADH(2-) + (2E)-Octadecenoyl-[acp] <-> Octadecanoyl-[acyl-carrier protein] + NAD(+) | intracellular | 1.3.1.93 | CELE_C15F1_6 | -
MNXR59480_i: Acyl-[acyl-carrier-protein],hydrogen-donor:oxygen oxidoreductase | Oleoyl-[acyl-carrier protein] + 2 H2O + an oxidized electron acceptor <-> Octadecanoyl-[acyl-carrier protein] + AH2 + dioxygen | intracellular | 1.14.19.2 | CELE_F10D2_9 or CELE_VZK822L_1 or CELE_W06D12_3 | -
MNXR14994_i: steroyl-CoA,hydrogen-donor:oxygen oxidoreductase | 2 H(+) + 2 ferrocytochrome b5 + stearoyl-CoA(4-) + dioxygen <-> 2 ferricytochrome b5 + 2 H2O + oleoyl-CoA(4-) | intracellular | 1.14.19.1 | CELE_F10D2_9 or CELE_VZK822L_1 or CELE_W06D12_3 | -
MNXR44303_i: R07936 | H(+) + NADH(2-) + (6Z,9Z,12Z,15Z,18Z,21Z)-3-Oxotetracosahexa-6,9,12,15,18,21-enoyl-CoA <-> NAD(+) + (6Z,9Z,12Z,15Z,18Z,21Z)-3-Hydroxytetracosahexa-6,9,12,15,18,21- enoyl-CoA | intracellular | 1.1.1.211 | CELE_C29F3_1 or CELE_T08B2_7 | -
MNXR44302_i: R07935 | H2O + (2E,6Z,9Z,12Z,15Z,18Z,21Z)-Tetracosahepta-2,6,9,12,15,18,21-enoyl- CoA <-> (6Z,9Z,12Z,15Z,18Z,21Z)-3-Hydroxytetracosahexa-6,9,12,15,18,21- enoyl-CoA | intracellular | 4.2.1.-, 4.2.1.74 | CELE_C29F3_1 or CELE_T08B2_7 | -
MNXR60587_i: R07950 | FAD + (6Z,9Z,12Z,15Z,18Z)-Tetracosapentaenoyl-CoA <-> FADH2 + (2E,6Z,9Z,12Z,15Z,18Z)-Tetracosahexa-2,6,9,12,15,18-enoyl-CoA | intracellular | 1.3.3.6 | CELE_C48B4_1 or CELE_F08A8_1 or CELE_F08A8_3 or CELE_F08A8_4 or CELE_F58F9_7 or CELE_F59F4_1 | -
MNXR55317_i: R07760 | H2O + trans-2-octadecenoyl-CoA(4-) <-> 3-hydroxyoctadecanoyl-CoA(4-) | intracellular | 4.2.1.-, 4.2.1.134, 4.2.1.17, 4.2.1.74 | CELE_T15B7_2 | -
MNXR148_i: R07764 | H2O + (2E)-Octadecenoyl-[acp] <-> 3-Hydroxyoctadecanoyl-[acp] | intracellular | 4.2.1.134 | CELE_T15B7_2 | -
MNXR60505_i: R07761 | H(+) + NADPH + trans-2-octadecenoyl-CoA(4-) <-> stearoyl-CoA(4-) + NADP(+) | intracellular | 1.3.1.-, 1.3.1.38 | CELE_C15F1_6 | -
MNXR60578_i: R07934 | FAD + (6Z,9Z,12Z,15Z,18Z,21Z)-Tetracosahexaenoyl-CoA <-> FADH2 + (2E,6Z,9Z,12Z,15Z,18Z,21Z)-Tetracosahepta-2,6,9,12,15,18,21-enoyl- CoA | intracellular | 1.3.3.6 | CELE_C48B4_1 or CELE_F08A8_1 or CELE_F08A8_3 or CELE_F08A8_4 or CELE_F58F9_7 or CELE_F59F4_1 | -
MNXR1988_i: Palmitoyl-CoA hydrolase | H2O + palmitoyl-CoA <-> H(+) + palmitate + CoA | intracellular | 3.1.2.2, 3.1.2.22 | CELE_C46F4_2 or CELE_F28F8_2 or CELE_F37C12_7 or CELE_F47G6_2 or CELE_R07C3_4 or CELE_R09E10_3 or CELE_R09E10_4 or CELE_T08B1_6 or CELE_Y65B4BL_5 or CELE_Y76A2B_3 | -